Histidine metabolism - Listeria ivanovii subsp. londoniensis WSLC 30151
KEGG pathway lio00340
Organism: Listeria ivanovii subsp. londoniensis WSLC 30151 (Prokaryotes > Bacteria > Bacilli > Listeria)
Derived from the reference map by orthology, which does not show that the pathway is active here.
Class: Metabolism > Amino acid metabolism

Histidine biosynthesis, PRPP => histidine (module M00026, complete in this genome)
(1) 5-Phospho-alpha-D-ribose 1-diphosphate <=> 1-(5-Phospho-D-ribosyl)-ATP. 1-(5-Phospho-D-ribosyl)-ATP + Diphosphate <=> ATP + 5-Phospho-alpha-D-ribose 1-diphosphate (R01071, EC 2.4.2.17). Catalysed by ATP phosphoribosyltransferase: JL53_03095; ATP phosphoribosyltransferase regulatory subunit: JL53_03100.
(2) 1-(5-Phospho-D-ribosyl)-ATP => Phosphoribosyl-AMP. 1-(5-Phospho-D-ribosyl)-ATP + H2O <=> Phosphoribosyl-AMP + Diphosphate (R04035, EC 3.6.1.31). Catalysed by phosphoribosyl-ATP pyrophosphohydrolase: JL53_03060.
(3) Phosphoribosyl-AMP => 5-(5-Phospho-D-ribosylaminoformimino)-1-(5-phosphoribosyl)-imidazole-4-carboxamide. Phosphoribosyl-AMP + H2O <=> 5-(5-Phospho-D-ribosylaminoformimino)-1-(5-phosphoribosyl)-imidazole-4-carboxamide (R04037, EC 3.5.4.19). Catalysed by phosphoribosyl-AMP cyclohydrolase: JL53_03065.
(4) 5-(5-Phospho-D-ribosylaminoformimino)-1-(5-phosphoribosyl)-imidazole-4-carboxamide <=> N-(5'-Phospho-D-1'-ribulosylformimino)-5-amino-1-(5''-phospho-D-ribosyl)-4-imidazolecarboxamide (R04640, EC 5.3.1.16). Catalysed by phosphoribosylformimino-5-aminoimidazole carboxamide ribotide isomerase: JL53_03075.
(5) N-(5'-Phospho-D-1'-ribulosylformimino)-5-amino-1-(5''-phospho-D-ribosyl)-4-imidazolecarboxamide => D-erythro-1-(Imidazol-4-yl)glycerol 3-phosphate. N-(5'-Phospho-D-1'-ribulosylformimino)-5-amino-1-(5''-phospho-D-ribosyl)-4-imidazolecarboxamide + L-Glutamine <=> D-erythro-1-(Imidazol-4-yl)glycerol 3-phosphate + 1-(5'-Phosphoribosyl)-5-amino-4-imidazolecarboxamide + L-Glutamate (R04558, EC 4.3.2.10). Catalysed by imidazole glycerol-phosphate synthase subunit HisF: JL53_03070; imidazole glycerol-phosphate synthase subunit HisH: hisH (JL53_03080).
(6) D-erythro-1-(Imidazol-4-yl)glycerol 3-phosphate => 3-(Imidazol-4-yl)-2-oxopropyl phosphate. D-erythro-1-(Imidazol-4-yl)glycerol 3-phosphate <=> 3-(Imidazol-4-yl)-2-oxopropyl phosphate + H2O (R03457, EC 4.2.1.19). Catalysed by imidazoleglycerol-phosphate dehydratase: hisB (JL53_03085).
(7) 3-(Imidazol-4-yl)-2-oxopropyl phosphate <=> L-Histidinol phosphate. L-Histidinol phosphate + 2-Oxoglutarate <=> 3-(Imidazol-4-yl)-2-oxopropyl phosphate + L-Glutamate (R03243, EC 2.6.1.9). Catalysed by histidinol-phosphate aminotransferase: JL53_10710.
(8) L-Histidinol phosphate => L-Histidinol. L-Histidinol phosphate + H2O <=> L-Histidinol + Orthophosphate (R03013, EC 3.1.3.15). Catalysed by histidinol-phosphatase (PHP family): JL53_03105.
(9) L-Histidinol => L-Histidinal. L-Histidinol + NAD+ <=> L-Histidinal + NADH + H+ (R03012, EC 1.1.1.23). Catalysed by histidinol dehydrogenase: JL53_03090.
(10) L-Histidinal => L-Histidine. L-Histidinal + H2O + NAD+ <=> L-Histidine + NADH + H+ (R01163, EC 1.1.1.23). Catalysed by histidinol dehydrogenase: JL53_03090.

Modules complete in this genome
  Histidine biosynthesis, PRPP => histidine (M00026)
